One subsystem of Fig3A_workspace (cristalzucsd/Achromobacter_xylosoxidans), a genome-scale metabolic model of Achromobacter: 127 reactions and 63 genes.

1. Nucleoside diphosphatase  GDP, EC 3.6.1.42, 3.6.1.5, 3.6.1.6
   GDP + H2O -> H+ + Phosphate + GMP  (cytosol)

2. 5'-nucleotidase (GMP), EC 3.1.3.5
   GMP + H2O -> Phosphate + Guanosine  (cytosol)
   Genes: 222.273.peg.313 or 222.273.peg.3276

3. Guanosine kinase, EC 2.7.1.73
   ATP + Guanosine -> H+ + ADP + GMP  (cytosol)

4. Guanylate kinase (GMP:ATP), EC 2.7.4.8
   ATP + GMP <-> ADP + GDP  (cytosol)
   Genes: 222.273.peg.3225

5. Nucleoside diphosphatase  UDP, EC 3.1.3.2, 3.6.1.5, 3.6.1.6
   H2O + UDP -> H+ + UMP + Phosphate  (cytosol)
   Genes: 222.273.peg.4402 or 222.273.peg.2637

6. 5'-nucleotidase (UMP), EC 3.1.3.5
   UMP + H2O -> Phosphate + Uridine  (cytosol)
   Genes: 222.273.peg.313 or 222.273.peg.3276

7. Pyrimidine-nucleoside phosphorylase (uracil), EC 2.4.2.2, 2.4.2.3
   Phosphate + Uridine <-> Alpha-D-Ribose 1-phosphate + Uracil  (cytosol)

8. Purine-nucleoside phosphorylase (Adenosine), EC 2.4.2.1
   Phosphate + Adenosine <-> Alpha-D-Ribose 1-phosphate + Adenine  (cytosol)

9. Purine-nucleoside phosphorylase (Deoxyadenosine), EC 2.4.2.1
   Phosphate + Deoxyadenosine <-> 2-Deoxy-D-ribose 1-phosphate + Adenine  (cytosol)

10. Deoxyuridine phosphorylase, EC 2.4.2.1, 2.4.2.2, 2.4.2.3
   Deoxyuridine + Phosphate <-> 2-Deoxy-D-ribose 1-phosphate + Uracil  (cytosol)

11. Thymidine phosphorylase, EC 2.4.2.2, 2.4.2.4
   Phosphate + Thymidine <-> 2-Deoxy-D-ribose 1-phosphate + Thymine  (cytosol)

12. Uracil phosphoribosyltransferase, EC 2.4.2.9
   Uracil + 5-Phospho-alpha-D-ribose 1-diphosphate -> UMP + Diphosphate  (cytosol)
   Genes: 222.273.peg.4934

13. UMP kinase, EC 2.7.4.14, 2.7.4.22, 2.7.4.4
   UMP + ATP <-> ADP + UDP  (cytosol)
   Genes: 222.273.peg.2647

14. Dihydrouracil dehydrogenase (NAD), EC 1.3.1.1
   Nicotinamide adenine dinucleotide + 5,6-dihydrouracil <-> H+ + Uracil + Nicotinamide adenine dinucleotide - reduced  (cytosol)
   Genes: 222.273.peg.1372

15. Pyrimidine oxygenase
   H+ + O2 + Uracil + Nicotinamide adenine dinucleotide - reduced -> Ureidoacrylate peracid + Nicotinamide adenine dinucleotide  (cytosol)
   Genes: 222.273.peg.2918

16. Adenine phosphoribosyltransferase, EC 2.4.2.7, 2.4.2.8
   5-Phospho-alpha-D-ribose 1-diphosphate + Adenine -> Diphosphate + AMP  (cytosol)
   Genes: 222.273.peg.5732

17. Adenine deaminase, EC 3.5.4.2
   H+ + H2O + Adenine -> Ammonium + Hypoxanthine  (cytosol)

18. Hypoxanthine phosphoribosyltransferase (Hypoxanthine), EC 2.4.2.8
   5-Phospho-alpha-D-ribose 1-diphosphate + Hypoxanthine -> IMP + Diphosphate  (cytosol)

19. 5'-nucleotidase (IMP), EC 3.1.3.5, 3.1.3.99
   IMP + H2O -> Phosphate + Inosine  (cytosol)
   Genes: 222.273.peg.313 or 222.273.peg.3276

20. Purine-nucleoside phosphorylase (Inosine), EC 2.4.2.1, 2.4.2.15
   Phosphate + Inosine <-> Alpha-D-Ribose 1-phosphate + Hypoxanthine  (cytosol)

21. Hypoxanthine dehydrogenase, EC 1.17.1.4
   Nicotinamide adenine dinucleotide + H2O + Hypoxanthine -> H+ + Xanthine + Nicotinamide adenine dinucleotide - reduced  (cytosol)
   Genes: 222.273.peg.3532

22. Xanthine phosphoribosyltransferase, EC 2.4.2.22, 2.4.2.8
   Xanthine + 5-Phospho-alpha-D-ribose 1-diphosphate -> Diphosphate + Xanthosine 5'-phosphate  (cytosol)
   Genes: 222.273.peg.2113

23. 5'-nucleotidase (XMP), EC 3.1.3.5
   Xanthosine 5'-phosphate + H2O -> Xanthosine + Phosphate  (cytosol)
   Genes: 222.273.peg.313 or 222.273.peg.3276

24. Xanthine dehydrogenase, EC 1.17.1.4
   Xanthine + Nicotinamide adenine dinucleotide + H2O -> H+ + Nicotinamide adenine dinucleotide - reduced + Urate  (cytosol)
   Genes: 222.273.peg.3532

25. Insosine kinase, EC 2.7.1.73
   ATP + Inosine -> H+ + IMP + ADP  (cytosol)

26. Uridine kinase  ATPUridine, EC 2.7.1.213, 2.7.1.48
   ATP + Uridine -> H+ + UMP + ADP  (cytosol)

27. Nucleoside triphosphate pyrophosphorylase (gtp), EC 3.6.1.-, 3.6.1.8, 3.6.1.9
   H2O + GTP -> H+ + Diphosphate + GMP  (cytosol)
   Genes: 222.273.peg.2637

28. Nucleoside triphosphate tripolyhydrolase
   H2O + GTP -> Inorganic triphosphate + Guanosine  (cytosol)
   Genes: 222.273.peg.5965

29. Ribonucleoside-diphosphate reductase (ADP), EC 1.17.4.1
   ADP + Reduced thioredoxin -> DADP + Oxidized thioredoxin + H2O  (cytosol)
   Genes: 222.273.peg.680 and 222.273.peg.679

30. Nucleoside-diphosphate kinase (ATP:dADP), EC 2.7.4.6
   DADP + ATP <-> ADP + DATP  (cytosol)
   Genes: 222.273.peg.2097

31. DATP amine hydrolysis (spontaneous)
   H+ + DATP + H2O -> Ammonium + DITP(4-)  (cytosol)
   Genes: none (spontaneous)

32. Nucleoside triphosphate pyrophosphorylase (ditp), EC 3.6.1.-, 3.6.1.66
   DITP(4-) + H2O -> H+ + DIMP C10H12N4O7P + Diphosphate  (cytosol)
   Genes: 222.273.peg.3204

33. 5'-nucleotidase (dIMP)
   DIMP C10H12N4O7P + H2O -> Phosphate + Deoxyinosine  (cytosol)
   Genes: 222.273.peg.3276

34. Nucleoside triphosphate pyrophosphorylase (datp), EC 3.6.1.19, 3.6.1.9
   DATP + H2O -> H+ + Diphosphate + DAMP  (cytosol)
   Genes: 222.273.peg.2637

35. 5'-nucleotidase (dAMP), EC 3.1.3.5, 3.1.3.89
   H2O + DAMP -> Phosphate + Deoxyadenosine  (cytosol)
   Genes: 222.273.peg.3276

36. Deoxyadenosine deaminase, EC 3.5.4.4
   H+ + Deoxyadenosine + H2O -> Ammonium + Deoxyinosine  (cytosol)
   Genes: 222.273.peg.4089

37. Deoxyadenylate kinase, EC 2.7.4.11, 2.7.4.13, 2.7.4.3
   ATP + DAMP <-> DADP + ADP  (cytosol)
   Genes: 222.273.peg.3991

38. Ribonucleoside-diphosphate reductase (UDP), EC 1.17.4.1
   Reduced thioredoxin + UDP -> DUDP + Oxidized thioredoxin + H2O  (cytosol)
   Genes: 222.273.peg.680 and 222.273.peg.679

39. Nucleoside-diphosphate kinase (ATP:dUDP), EC 2.7.4.6
   DUDP + ATP <-> DUTP + ADP  (cytosol)
   Genes: 222.273.peg.2097

40. DUTP diphosphatase, EC 3.6.1.-, 3.6.1.23, 3.6.1.9
   DUTP + H2O -> H+ + Diphosphate + DUMP  (cytosol)
   Genes: 222.273.peg.3941 or 222.273.peg.2637

41. Thymidylate synthase, EC 2.1.1.45
   5,10-Methylenetetrahydrofolate + DUMP -> DTMP + 7,8-Dihydrofolate  (cytosol)
   Genes: 222.273.peg.5367

42. 5'-nucleotidase (dTMP), EC 3.1.3.35, 3.1.3.5, 3.1.3.89
   DTMP + H2O -> Phosphate + Thymidine  (cytosol)
   Genes: 222.273.peg.3276

43. Thymidine kinase (ATP:thymidine), EC 2.7.1.145, 2.7.1.21
   Thymidine + ATP -> H+ + ADP + DTMP  (cytosol)
   Genes: 222.273.peg.556 or 222.273.peg.5306

44. DTMP kinase, EC 2.7.4.12, 2.7.4.13, 2.7.4.9
   ATP + DTMP <-> ADP + DTDP  (cytosol)
   Genes: 222.273.peg.2684

45. Nucleoside-diphosphate kinase (ATP:dTDP), EC 2.7.4.6
   ATP + DTDP <-> ADP + DTTP  (cytosol)
   Genes: 222.273.peg.2097

46. Nucleoside triphosphate pyrophosphorylase (dttp), EC 3.6.1.19, 3.6.1.9
   DTTP + H2O -> H+ + DTMP + Diphosphate  (cytosol)
   Genes: 222.273.peg.2637

47. RE2954
   Phosphoenolpyruvate + H+ + DTDP -> DTTP + Pyruvate  (cytosol)
   Genes: 222.273.peg.955

48. 5'-nucleotidase (dUMP), EC 3.1.3.5, 3.1.3.89
   H2O + DUMP -> Deoxyuridine + Phosphate  (cytosol)
   Genes: 222.273.peg.313 or 222.273.peg.3276

49. Deoxyuridine kinase (ATP:Deoxyuridine), EC 2.7.1.145, 2.7.1.21
   Deoxyuridine + ATP -> H+ + ADP + DUMP  (cytosol)
   Genes: 222.273.peg.3028

50. 5'-nucleotidase (CMP), EC 3.1.3.5, 3.1.3.91
   H2O + CMP -> Cytidine + Phosphate  (cytosol)
   Genes: 222.273.peg.3276

51. Cytidine kinase (GTP), EC 2.7.1.213, 2.7.1.48
   Cytidine + GTP -> H+ + GDP + CMP  (cytosol)
   Genes: 222.273.peg.2193

52. ATP:cytidine 5'-phosphotransferase, EC 2.7.1.213, 2.7.1.48
   Cytidine + ATP -> H+ + ADP + CMP  (cytosol)

53. 5'-nucleotidase (AMP), EC 3.1.3.5
   H2O + AMP -> Phosphate + Adenosine  (cytosol)
   Genes: 222.273.peg.313 or 222.273.peg.3276

54. Adenosine deaminase, EC 3.5.4.4
   H+ + Adenosine + H2O -> Ammonium + Inosine  (cytosol)
   Genes: 222.273.peg.4089

55. Adenosine kinase, EC 2.7.1.20, 2.7.1.74
   ATP + Adenosine -> H+ + ADP + AMP  (cytosol)
   Genes: 222.273.peg.3991

56. Adenylate kinase, EC 2.7.4.3
   ATP + AMP <-> 2 ADP  (cytosol)
   Genes: 222.273.peg.3991

57. Nucleoside-diphosphate kinase (ATP:UDP), EC 2.7.4.6
   ATP + UDP <-> ADP + UTP  (cytosol)
   Genes: 222.273.peg.2097

58. Nucleoside triphosphate pyrophosphorylase (utp), EC 3.6.1.8, 3.6.1.9
   UTP + H2O -> H+ + UMP + Diphosphate  (cytosol)
   Genes: 222.273.peg.2637

59. Ribonucleoside-triphosphate reductase (UTP) (flavodoxin)
   2 Flavodoxin reduced + 2 H+ + UTP -> DUTP + H2O + 2 Flavodoxin semi oxidized  (cytosol)
   Genes: 222.273.peg.1374

60. Guanine deaminase, EC 3.5.4.3
   H+ + Guanine + H2O -> Xanthine + Ammonium  (cytosol)
   Genes: 222.273.peg.1912

61. Nucleoside-diphosphate kinase (ATP:GDP), EC 2.7.4.6
   ATP + GDP <-> ADP + GTP  (cytosol)
   Genes: 222.273.peg.2097

62. ADPribose diphosphatase, EC 3.6.1.13
   ADPribose + H2O -> Alpha-D-Ribose 5-phosphate + 2 H+ + AMP  (cytosol)
   Genes: 222.273.peg.1128 or 222.273.peg.4042

63. AMP nucleosidase, EC 3.2.2.4
   H2O + AMP -> Alpha-D-Ribose 5-phosphate + Adenine  (cytosol)
   Genes: 222.273.peg.3213

64. Nucleoside triphosphate pyrophosphorylase (atp), EC 3.6.1.8, 3.6.1.9
   ATP + H2O -> H+ + Diphosphate + AMP  (cytosol)
   Genes: 222.273.peg.2637

65. Cytosine deaminase, EC 3.5.4.1
   H+ + H2O + Cytosine -> Ammonium + Uracil  (cytosol)
   Genes: 222.273.peg.49 or 222.273.peg.53 or 222.273.peg.1209 or 222.273.peg.1911

66. Nicotinate-nucleotide adenylyltransferase, EC 2.7.7.1, 2.7.7.18
   H+ + ATP + Nicotinate D-ribonucleotide <-> Diphosphate + Deamino-NAD+  (cytosol)
   Genes: 222.273.peg.2033

67. Ap5A hydrolase, EC 3.6.1.61
   H2O + P1,P5-Bis(5'-adenosyl) pentaphosphate -> 2 H+ + ADP + ATP  (cytosol)
   Genes: 222.273.peg.649

68. Adenylate cyclase, EC 4.6.1.1
   ATP -> Diphosphate + CAMP  (cytosol)
   Genes: 222.273.peg.5304 or 222.273.peg.5305 or 222.273.peg.5715

69. 3',5'-cyclic-nucleotide phosphodiesterase, EC 3.1.4.17, 3.1.4.53
   H2O + CAMP -> H+ + AMP  (cytosol)
   Genes: 222.273.peg.147 or 222.273.peg.252

70. Nucleoside-triphosphatase (GTP), EC 3.6.1.15, 3.6.1.5, 3.6.5.1
   H2O + GTP -> H+ + Phosphate + GDP  (cytosol)
   Genes: 222.273.peg.1599 or 222.273.peg.381 or 222.273.peg.5872 or 222.273.peg.2108

71. Adentylate kinase (GTP), EC 2.7.4.10, 2.7.4.4
   GTP + AMP <-> ADP + GDP  (cytosol)
   Genes: 222.273.peg.3991

72. Gp4G hydrolase
   P1,P4-Bis(5'-guanosyl) tetraphosphate + H2O -> 2 H+ + 2 GDP  (cytosol)
   Genes: 222.273.peg.649

73. Cytidylate kinase (CMP), EC 2.7.4.14, 2.7.4.25
   ATP + CMP <-> ADP + CDP  (cytosol)
   Genes: 222.273.peg.1563

74. CDP phosphohydrolase, EC 3.6.1.5, 3.6.1.6
   H2O + CDP -> H+ + Phosphate + CMP  (cytosol)

75. Ribonucleoside-diphosphate reductase (CDP), EC 1.17.4.1
   Reduced thioredoxin + CDP -> Oxidized thioredoxin + H2O + DCDP  (cytosol)
   Genes: 222.273.peg.680 and 222.273.peg.679

76. Nucleoside-diphosphate kinase (ATP:dCDP), EC 2.7.4.6
   ATP + DCDP <-> ADP + DCTP  (cytosol)
   Genes: 222.273.peg.2097

77. Nucleoside triphosphate pyrophosphorylase (dctp), EC 3.6.1.12, 3.6.1.65, 3.6.1.9
   DCTP + H2O -> H+ + Diphosphate + DCMP  (cytosol)
   Genes: 222.273.peg.2637

78. Cytidylate kinase (dCMP), EC 2.7.4.13, 2.7.4.14, 2.7.4.25
   ATP + DCMP <-> ADP + DCDP  (cytosol)
   Genes: 222.273.peg.1563

79. 5'-nucleotidase (dCMP), EC 3.1.3.5, 3.1.3.89
   DCMP + H2O -> Phosphate + Deoxycytidine  (cytosol)
   Genes: 222.273.peg.313 or 222.273.peg.3276

80. DCTP deaminase, EC 3.5.4.13
   H+ + DCTP + H2O -> DUTP + Ammonium  (cytosol)
   Genes: 222.273.peg.5395

81. Nucleoside-diphosphate kinase (ATP:CDP), EC 2.7.4.6
   ATP + CDP <-> CTP + ADP  (cytosol)
   Genes: 222.273.peg.2097

82. Nucleoside triphosphate pyrophosphorylase (ctp), EC 3.6.1.65, 3.6.1.8, 3.6.1.9
   CTP + H2O -> H+ + Diphosphate + CMP  (cytosol)
   Genes: 222.273.peg.2637

83. Nucleoside-triphosphatase (CTP), EC 3.6.1.15, 3.6.1.5
   CTP + H2O -> H+ + Phosphate + CDP  (cytosol)
   Genes: 222.273.peg.1599

84. Ribonucleoside-diphosphate reductase (CDP) (glutaredoxin)
   Glutaredoxin (reduced) + CDP -> H2O + DCDP + Glutaredoxin (oxidized)  (cytosol)
   Genes: 222.273.peg.680

85. Pyruvate kinase(4), EC 2.7.1.40
   Phosphoenolpyruvate + H+ + CDP -> CTP + Pyruvate  (cytosol)
   Genes: 222.273.peg.955

86. Ribonucleoside-triphosphate reductase (CTP) (flavodoxin)
   2 Flavodoxin reduced + 2 H+ + CTP -> DCTP + H2O + 2 Flavodoxin semi oxidized  (cytosol)
   Genes: 222.273.peg.1374

87. 5'-nucleotidase (dGMP), EC 3.1.3.5, 3.1.3.89
   H2O + DGMP -> Deoxyguanosine + Phosphate  (periplasm)
   Genes: 222.273.peg.313 or 222.273.peg.3276

88. Ribonucleoside-diphosphate reductase (UDP) (glutaredoxin)
   Glutaredoxin (reduced) + UDP -> DUDP + H2O + Glutaredoxin (oxidized)  (cytosol)
   Genes: 222.273.peg.680

89. Ribonucleoside-diphosphate reductase (ADP) (glutaredoxin)
   ADP + Glutaredoxin (reduced) -> DADP + H2O + Glutaredoxin (oxidized)  (cytosol)
   Genes: (222.273.peg.679 and 222.273.peg.680) or (222.273.peg.2766 and 222.273.peg.2768)

90. Ribonucleoside-diphosphate reductase (GDP) (glutaredoxin)
   Glutaredoxin (reduced) + GDP -> DGDP + H2O + Glutaredoxin (oxidized)  (cytosol)
   Genes: (222.273.peg.679 and 222.273.peg.680) or (222.273.peg.2766 and 222.273.peg.2768)

91. Nucleoside-diphosphate kinase (ATP:dGDP), EC 2.7.4.6
   DGDP + ATP <-> ADP + DGTP  (cytosol)
   Genes: 222.273.peg.2097

92. Nucleoside triphosphate pyrophosphorylase (dgtp), EC 3.6.1.-, 3.6.1.19, 3.6.1.9
   H2O + DGTP -> H+ + Diphosphate + DGMP  (cytosol)
   Genes: 222.273.peg.2637

93. Deoxyguanylate kinase (dGMP:ATP), EC 2.7.4.12, 2.7.4.13, 2.7.4.8
   ATP + DGMP <-> ADP + DGDP  (cytosol)
   Genes: 222.273.peg.3225

94. 5'-nucleotidase (dGMP), EC 3.1.3.5, 3.1.3.89
   DGMP + H2O -> Phosphate + Deoxyguanosine  (cytosol)
   Genes: 222.273.peg.313 or 222.273.peg.3276

95. Nucleoside triphosphate tripolyhydrolase, EC 3.1.5.1
   H2O + DGTP -> Inorganic triphosphate + Deoxyguanosine  (cytosol)
   Genes: 222.273.peg.5965

96. Guanylate cyclase, EC 4.6.1.1, 4.6.1.2
   GTP -> Diphosphate + 3',5'-Cyclic GMP  (cytosol)
   Genes: 222.273.peg.5304 or 222.273.peg.5305 or 222.273.peg.5715

97. 3',5'-cyclic-nucleotide phosphodiesterase, EC 3.1.4.17, 3.1.4.35
   H2O + 3',5'-Cyclic GMP -> H+ + GMP  (cytosol)
   Genes: 222.273.peg.147 or 222.273.peg.252

98. ATP amine hydrolysis (spontaneous), EC 3.5.4.17, 3.5.4.18
   H+ + ATP + H2O -> Ammonium + ITP  (cytosol)
   Genes: none (spontaneous)

99. Adentylate kinase (ITP)
   ITP + AMP <-> ADP + IDP  (cytosol)
   Genes: 222.273.peg.3991

100. Nucleoside triphosphate pyrophosphorylase (itp), EC 3.6.1.-, 3.6.1.8, 3.6.1.9
   H2O + ITP -> H+ + IMP + Diphosphate  (cytosol)
   Genes: 222.273.peg.2637

101. Nucleoside-triphosphatase (ITP), EC 3.6.1, 3.6.1.5
   H2O + ITP -> H+ + Phosphate + IDP  (cytosol)
   Genes: 222.273.peg.1599

102. GTP amine hydrolysis (spontaneous)
   H+ + H2O + GTP -> XTP + Ammonium  (cytosol)
   Genes: 222.273.peg.5676

103. Nucleoside triphosphate pyrophosphorylase (xtp), EC 3.6.1.-, 3.6.1.66
   XTP + H2O -> H+ + Diphosphate + Xanthosine 5'-phosphate  (cytosol)
   Genes: 222.273.peg.3204

104. 5'-nucleotidase (XMP), EC 3.1.3.5
   H2O + Xanthosine 5'-phosphate -> Xanthosine + Phosphate  (periplasm)
   Genes: 222.273.peg.313 or 222.273.peg.3276

105. 5'-nucleotidase (dUMP), EC 3.1.3.5, 3.1.3.89
   DUMP + H2O -> Deoxyuridine + Phosphate  (periplasm)
   Genes: 222.273.peg.313 or 222.273.peg.3276

106. 5'-nucleotidase (UMP), EC 3.1.3.5
   H2O + UMP -> Uridine + Phosphate  (periplasm)
   Genes: 222.273.peg.313 or 222.273.peg.3276

107. 5'-nucleotidase (dCMP), EC 3.1.3.5, 3.1.3.89
   H2O + DCMP -> Deoxycytidine + Phosphate  (periplasm)
   Genes: 222.273.peg.313 or 222.273.peg.3276

108. 5'-nucleotidase (CMP), EC 3.1.3.5, 3.1.3.91
   H2O + CMP -> Cytidine + Phosphate  (periplasm)
   Genes: 222.273.peg.313 or 222.273.peg.3276

109. 5'-nucleotidase (dTMP), EC 3.1.3.35, 3.1.3.5, 3.1.3.89
   H2O + DTMP -> Thymidine + Phosphate  (periplasm)
   Genes: 222.273.peg.313 or 222.273.peg.3276

110. 5'-nucleotidase (dAMP), EC 3.1.3.5, 3.1.3.89
   H2O + DAMP -> Phosphate + Deoxyadenosine  (periplasm)
   Genes: 222.273.peg.313 or 222.273.peg.3276

111. 5'-nucleotidase (AMP), EC 3.1.3.5
   H2O + AMP -> Adenosine + Phosphate  (periplasm)
   Genes: 222.273.peg.313 or 222.273.peg.3276

112. 5'-nucleotidase (GMP), EC 3.1.3.5
   H2O + GMP -> Guanosine + Phosphate  (periplasm)
   Genes: 222.273.peg.313 or 222.273.peg.3276

113. Ribonucleoside-diphosphate reductase (GDP), EC 1.17.4.1
   GDP + Reduced thioredoxin -> DGDP + Oxidized thioredoxin + H2O  (cytosol)
   Genes: 222.273.peg.680 and 222.273.peg.679

114. Guanine phosphoribosyltransferase, EC 2.4.2.22, 2.4.2.7, 2.4.2.8
   Guanine + 5-Phospho-alpha-D-ribose 1-diphosphate -> Diphosphate + GMP  (cytosol)
   Genes: 222.273.peg.2113 or 222.273.peg.5732

115. 5'-nucleotidase (IMP), EC 3.1.3.5, 3.1.3.99
   H2O + IMP -> Inosine + Phosphate  (periplasm)
   Genes: 222.273.peg.313 or 222.273.peg.3276

116. Diguanylate cyclase
   2 GTP -> Cyclic diguanosine monophosphate + 2 Diphosphate  (cytosol)
   Genes: 222.273.peg.3048 or 222.273.peg.1698 or 222.273.peg.5181 or 222.273.peg.615 or 222.273.peg.4159

117. Linear diguanylate phosphodiesterase
   5-Phosphoguanylyl(3->5)guanosine + H2O -> H+ + 2 GMP  (cytosol)
   Genes: 222.273.peg.2398

118. Ribonucleoside-triphosphate reductase (ATP) (flavodoxin)
   2 Flavodoxin reduced + 2 H+ + ATP -> DATP + H2O + 2 Flavodoxin semi oxidized  (cytosol)
   Genes: 222.273.peg.1374

119. Ribonucleoside-triphosphate reductase (GTP) (flavodoxin)
   2 Flavodoxin reduced + 2 H+ + GTP -> H2O + 2 Flavodoxin semi oxidized + DGTP  (cytosol)
   Genes: 222.273.peg.1374

120. Carbamate deaminase, EC 3.5.1.110, 4.2.1.104
   2 H+ + Carbamate -> Ammonium + CO2  (cytosol)
   Genes: 222.273.peg.4160

121. Ap4A synthetase, EC 2.7.7
   H+ + 2 ATP -> Diphosphate + P1,P4-Bis(5'-adenosyl) tetraphosphate  (cytosol)
   Genes: 222.273.peg.3844

122. Ap4A hydrolase, EC 3.6.1.41
   H2O + P1,P4-Bis(5'-adenosyl) tetraphosphate -> 2 H+ + 2 ADP  (cytosol)
   Genes: 222.273.peg.649

123. Peroxyaminoacrylate reductase
   Nicotinamide adenine dinucleotide - reduced + Peroxyaminoacrylate -> Nicotinamide adenine dinucleotide + H2O + 3-Aminoacrylate  (cytosol)
   Genes: 222.273.peg.5279

124. 3-aminoacrylate hydrolase, EC 3.5.1.-
   H+ + H2O + 3-Aminoacrylate -> Ammonium + Malonate semialdehyde  (cytosol)
   Genes: 222.273.peg.553

125. Malonic semialdehyde reductase, EC 1.1.1.-, 1.1.1.298
   H+ + Malonate semialdehyde + Nicotinamide adenine dinucleotide phosphate - reduced -> Nicotinamide adenine dinucleotide phosphate + 3-Hydroxypropanoate  (cytosol)
   Genes: 222.273.peg.444

126. Pyruvate kinase(2), EC 2.7.1.40
   Phosphoenolpyruvate + H+ + UDP -> UTP + Pyruvate  (cytosol)
   Genes: 222.273.peg.955

127. Pyruvate kinase(3), EC 2.7.1.40
   Phosphoenolpyruvate + H+ + GDP -> GTP + Pyruvate  (cytosol)
   Genes: 222.273.peg.955

Subsystem: Nucleotide Salvage Pathway